One subsystem of 38347.3 (emmamglass/PATHGENN), a genome-scale metabolic model of Leptospira interrogans serovar Hardjo-prajitno: 8 reactions and 10 genes.
The model file names no subsystems; reactions are grouped by the subsystem or pathway that their identifiers have in BiGG, VMH, KEGG or MetaCyc, so a group may be only a fragment of its pathway.
Identifiers like lil:LA_1466 are KEGG genes, often of other species, which seem to stand in for this genome's matching genes.

reaction | equation | compartment | EC | gene rule | PMID
Isomaltose 6-alpha-D-glucanohydrolase | Brachiose + H2O <=> beta-D-Glucose + ALPHA-D-GLUCOSE | cytosol | 3.2.1.10 | lil:LA_1466 or acm:AciX9_0202 | -
maltose glucohydrolase | Maltose + H2O <=> 2 ALPHA-D-GLUCOSE | cytosol | 3.2.1.20 | dco:SAMEA4475696_1400 | -
R06088 | H2O + Sucrose <=> FRUCTOSE + ALPHA-D-GLUCOSE | cytosol | 3.2.1.20, 3.2.1.26, 3.2.1.48 | dco:SAMEA4475696_1400 or lil:LA_2944 | -
Hexokinase | ATP + FRUCTOSE <=> ADP + H+ + 6-O-phosphonato-beta-D-fructofuranose | cytosol | 2.7.1.1, 2.7.1.4 | bme:BMEI1779 | -
1,4-alpha-D-Glucan:orthophosphate alpha-D-glucosyltransferase | Amylose + Glucose-1-phosphate <=> Starch + Phosphate | cytosol | 2.4.1.1 | let:O77CONTIG1_04657 or mhi:Mhar_1198 | -
Udp-Glucuronate Decarboxylase | UDPglucuronate + H+ => UDP-xylose + CO2 | cytosol | 4.1.1.35 | lil:LA_0051 | -
UDP glucuronic epimerase | UDPglucuronate <=> UDPgalacturonate | cytosol | 5.1.3.6 | deo:CAY53_10930 | -
ATP:alpha-maltose 1-phosphotransferase | ATP + Maltose <=> 4-O-alpha-D-glucopyranosyl-1-O-phosphonato-alpha-D-glucopyranose + ADP + H+ | cytosol | 2.7.1.175 | xce:Xcel_2419 | -

Subsystem: Starch and sucrose metabolism